metaCycRxns (SysBioChalmers/RAVEN): trehalose degradation IV
Organism: an organism or community that the file does not name
3 reactions.

- Phosphate + TRHL <-> beta-D-Glucose 1-phosphate + D-Glucose. alpha,alpha-Trehalose:orthophosphate beta-D-glucosyltransferase (EC 2.4.1.64), no gene assigned.
- beta-D-Glucose 1-phosphate <-> beta-D-Glucose 6-phosphate. beta-D-Glucose 1-phosphate 1,6-phosphomutase (EC 5.4.2.6), no gene assigned.
- ATP + D-Glucose -> ADP + D-glucose-6-phosphate + H+. ATP:D-glucose 6-phosphotransferase (EC 2.7.1.1, 2.7.1.2), no gene assigned.